Path2Models BMID000000141128: Fluorobenzoate degradation
Organism: Pantoea sp. (strain At-9b)
3 reactions and 4 genes.
The model assigns no subsystems; reactions are grouped by the KEGG pathway of their KEGG reaction, so a group may be only a fragment of its pathway. Arrows are two-way because the pipeline did not curate directions.

reaction | equation | compartment | EC | gene rule | PMID
MNXR60665_i: 4-fluoromuconolactone lactonohydrolase | H2O + 4-Fluoromuconolactone ⇌ 2 H(+) + maleylacetate + fluoride | intracellular | 3.1.1.45 | Pat9b_0178 or Pat9b_3273 | -
MNXR60664_i: 5-fluoromuconolactone lactonohydrolase | H2O + 5-Fluoromuconolactone ⇌ 2 H(+) + maleylacetate + fluoride | intracellular | 3.1.1.45 | Pat9b_0178 or Pat9b_3273 | -
MNXR44219_i: 3,5-dibromo-4-hydroxybenzamide hydro-lyase (nitrile-forming) | H2O + 3,5-dibromo-4-oxidobenzonitrile(1-) ⇌ 3,5-Dibromo-4-hydroxybenzamide | intracellular | 4.2.1.84 | Pat9b_4153 or Pat9b_4154 | -

Genes: Pat9b_0178, Pat9b_3273, Pat9b_4153, Pat9b_4154